One subsystem of Generated by homology with MetaCyc database (JunGeng/Microbiota-D3), a genome-scale metabolic model of Parabacteroides merdae ATCC 43184: 3 reactions and 4 genes.

1. inosine monophosphate cyclohydrolase;IMP cyclohydrolase, EC 3.5.4.10
   IMP + H2O ⇌ 5-formamido-1-(5-phospho-D-ribosyl)-imidazole-4-carboxamide  (system)
   Genes: DY317_RS17210 [WP_005638703.1] or purH [WP_005640988.1]

2. phosphoribosylaminoimidazole-succinocarboxamide synthase;phosphoribosylamidoimidazole-succinocarboxamide synthetase, EC 6.3.2.6
   ATP + L-aspartate + 5-amino-1-(5-phospho-D-ribosyl)imidazole-4-carboxylate → ADP + 5'-phosphoribosyl-4-(N-succinocarboxamide)-5-aminoimidazole + H+ + phosphate  (system)
   Genes: DY317_RS15425 [WP_005636219.1]

3. adenylosuccinate lyase;SAICAR lyase;5'-phosphoribosyl-4-(N-succinocarboxamide)-5-aminoimidazole lyase, EC 4.3.2.2
   5'-phosphoribosyl-4-(N-succinocarboxamide)-5-aminoimidazole ⇌ 5-amino-1-(5-phospho-D-ribosyl)imidazole-4-carboxamide + fumarate  (system)
   Genes: purB [WP_005650469.1]

Subsystem: inosine-5'-phosphate biosynthesis III